AGORA2 Streptococcus mutans TCI 256, a genome-scale metabolic model of Streptococcus mutans TCI 256: subsystems with one or two reactions

1. 4-oxalocrotonate tautomerase, EC 5.3.2.6
   2-Hydroxymuconate <-> 4-Oxalocrotonate  (cytosol)
   Genes: KAU_RS0104940
2. 4-carboxymuconolactone decarboxylase, EC 4.1.1.44
   2-Carboxy-2,5-dihydro-5-oxofuran-2-acetate + proton -> 5-Oxo-4,5-dihydrofuran-2-acetate + Carbon dioxide  (cytosol)
   Genes: KAU_RS0103085 or trpC [WP_002267346.1]
Subsystem: Benzoate degradation

1. 2-Isopentenyl-diphosphate:ATP delta2-isopentenyltransferase
   ATP + Dimethylallyl diphosphate + proton <-> Isopentenyladenosine-5-triphosphate + Diphosphate  (cytosol)
   Genes: folP [WP_002262833.1] or KAU_RS0104345
2. 2-Isopentenyl-diphosphate:ADP delta2-isopentenyltransferase
   ADP + Dimethylallyl diphosphate + proton <-> Isopnetenyladenosine-5-diphosphate + Diphosphate  (cytosol)
   Genes: KAU_RS0104345 or folP [WP_002262833.1]
Subsystem: Zeatin biosynthesis

1. 3-Hydroxypropionyl-CoA hydro-lyase
   3-hydroxypropanoyl-CoA(4-) <-> Water + acryloyl-CoA(4-)  (cytosol)
   Genes: WP_002351699.1
Subsystem: Carbon fixation pathways in prokaryotes

1. Acetyl-CoA:cortisol O-acetyltransferase
   Acetyl-CoA + cortisol <-> Coenzyme A + Hydrocortisone acetate  (cytosol)
   Genes: WP_002265713.1
Subsystem: Steroid metabolism

1. adenosylmethionine-8-amino-7-oxononanoate transaminase, EC 2.6.1.62
   8-Amino-7-oxononanoate + S-Adenosyl-L-methionine <-> S-Adenosyl-4-methylthio-2-oxobutanoate + 7,8-Diaminononanoate  (cytosol)
   Genes: KAU_RS0101680
2. biotin-carboxyl-carrier-protein:carbon-dioxide ligase (ADP-forming)
   Holocarboxylase (biotin covalent bound to Lys residue of apoC) + ATP + Bicarbonate -> ADP + Carboxybiotin-carboxyl-carrier protein + proton + hydrogenphosphate  (cytosol)
   Genes: (KAU_RS0107065 and KAU_RS0107810 and KAU_RS0107800 and unknown gene) or WP_019319828.1
Subsystem: Biotin metabolism

1. biuret amidohydrolase
   Biuret + Water <-> Allophanate + Ammonium  (cytosol)
   Genes: WP_019319840.1 or KAU_RS0100645
2. Biuret amidohydrolase
   Biuret + Water + proton <-> Carbon dioxide + Ammonium + Urea  (cytosol)
   Genes: KAU_RS0100645 or WP_019319840.1
Subsystem: Atrazine degradation

1. Acylamide aminohydrolase, EC 3.5.1.4
   Benzamide + Water -> benzoate + Ammonium  (cytosol)
   Genes: KAU_RS0108550
Subsystem: Aminobenzoate degradation

1. (3S)-citryl-CoA oxaloacetate-lyase (acetyl-CoA-forming)
   (3S)-Citryl-CoA <-> Acetyl-CoA + proton + Oxaloacetate  (cytosol)
   Genes: WP_019320131.1
2. methyloxaloacetate carboxy-lyase (2-oxobutanoate-forming)
   2-Oxobutanoate + Carbon dioxide <-> proton + Methyloxaloacetate  (cytosol)
   Genes: KAU_RS0104205 or WP_050542353.1
Subsystem: C5-branched dibasic acid metabolism

1. 4-Carboxymethyl-4-methylbut-2-en-1,4-olide methylmutase
   4-Methylmuconolactone <-> 3-Methylmuconolactone  (cytosol)
   Genes: WP_002273894.1
Subsystem: Toluene degradation

1. formaldehyde dehydrogenase, EC 1.1.1, 1.1.1.284
   hydroxymethylglutathione + Nicotinamide adenine dinucleotide <-> S-formylglutathionate(1-) + proton + Nicotinamide adenine dinucleotide - reduced  (cytosol)
   Genes: KAU_RS0100540
2. S-(hydroxymethyl)glutathione:NADP+ oxidoreductase, EC 1.1.1.284
   S-(hydroxymethyl)glutathione(1-) + Nicotinamide adenine dinucleotide phosphate <-> S-formylglutathionate(1-) + proton + Nicotinamide adenine dinucleotide phosphate - reduced  (cytosol)
   Genes: KAU_RS0100540
Subsystem: Methane metabolism

1. Glycoaldehyde:CO2 ligase, EC 4.1.1.40
   Carbon dioxide + glycolaldehyde -> proton + 3-hydroxypyruvate  (cytosol)
   Genes: KAU_RS0103085
2. Glycerate Kinase, EC 2.7.1.165, 2.7.1.31
   ATP + D-glycerate -> D-Glycerate 2-phosphate + ADP + proton  (cytosol)
   Genes: KAU_RS0104285
Subsystem: Glyoxylate and dicarboxylate metabolism

1. Glycodeoxycholate hydrolysis by bile salt hydrolase (EC 3.5.1.24)
   Glycodeoxycholic Acid + Water -> deoxycholic acid + Glycine + proton  (extracellular space)
   Genes: WP_019319967.1 or KAU_RS0103135 or I6L88_RS05615 [WP_002266079.1]
2. Taurodeoxycholate hydrolysis by bile salt hydrolase (EC 3.5.1.24)
   Water + Taurodeoxycholic acid -> deoxycholic acid + Taurine  (extracellular space)
   Genes: I6L88_RS05615 [WP_002266079.1] or WP_019319967.1 or KAU_RS0103135
Subsystem: Bile acid metabolism

1. glutamyl-tRNA reductase, EC 1.2.1.70
   L-Glutamyl-tRNA(Glu) + proton + Nicotinamide adenine dinucleotide phosphate - reduced -> L-Glutamate 1-semialdehyde + Nicotinamide adenine dinucleotide phosphate + tRNA (Glu)  (cytosol)
2. Glutamyl-tRNA synthetase, EC 6.1.1.17
   ATP + L-glutamate + tRNA (Glu) -> AMP + L-Glutamyl-tRNA(Glu) + Diphosphate  (cytosol)
   Genes: KAU_RS0101440
Subsystem: tRNA Charging

1. geranial:NAD+ oxidoreductase
   Water + Nicotinamide adenine dinucleotide + trans-Citral <-> Geranic acid + 2 proton + Nicotinamide adenine dinucleotide - reduced  (cytosol)
   Genes: WP_002305228.1 or KAU_RS0104435
Subsystem: Geraniol degradation

1. isochorismatase, EC 3.3.2.1
   Water + Isochorismate -> 2,3-Dihydro-2,3-dihydroxybenzoate + Pyruvate  (cytosol)
   Genes: WP_019319906.1 or I6L88_RS00675 [WP_002263473.1]
Subsystem: Biosynthesis of siderophore group nonribosomal peptides

1. [Protein]-L-serine epimerase
   Protein serine <-> [Protein]-D-serine  (cytosol)
   Genes: KAU_RS0107720 or racE [WP_002264058.1]
2. ATP:protein-L-histidine N(pi)-phosphotransferase
   ATP + Protein histidine -> ADP + proton + Protein N-pros-phosphohistidine  (cytosol)
   Genes: KAU_RS0108740 or KAU_RS0105870 or WP_019320055.1 or I6L88_RS00060 [WP_002263443.1]
Subsystem: Histone phosphorylation

1. cis-2-Methyl-5-isopropylhexa-2,5-dienal dehydrogenase
   cis-2-Methyl-5-isopropylhexa-2,5-dienal + Water + Nicotinamide adenine dinucleotide <-> cis-2-Methyl-5-isopropylhexa-2,5-dienoic acid + 2 proton + Nicotinamide adenine dinucleotide - reduced  (cytosol)
   Genes: WP_002305228.1 or KAU_RS0104435
2. trans-2-Methyl-5-isopropylhexa-2,5-dienal dehydrogenase
   Water + Nicotinamide adenine dinucleotide + trans-2-Methyl-5-isopropylhexa-2,5-dienal <-> 2 proton + Nicotinamide adenine dinucleotide - reduced + trans-2-Methyl-5-isopropylhexa-2,5-dienoic acid  (cytosol)
   Genes: KAU_RS0104435 or WP_002305228.1
Subsystem: Limonene and pinene degradation

1. N-Methyl-2-oxoglutaramate methylamidohydrolase
   Water + N-Methyl-2-oxoglutaramate <-> 2-Oxoglutarate + methylammonium  (cytosol)
   Genes: WP_002274085.1 or KAU_RS0103205
Subsystem: Primary amine metabolism

1. (Z)-phenylacetaldehyde-oxime hydro-lyase
   (Z)-Phenylacetaldehyde oxime <-> Benzyl cyanide + Water  (cytosol)
   Genes: WP_002263464.1 or KAU_RS0108145
Subsystem: Cyanoamino acid metabolism

1. Inorganic Diphosphatase, EC 3.6.1.1
   Water + Diphosphate -> proton + 2 hydrogenphosphate  (cytosol)
   Genes: WP_002264043.1 or KAU_RS0107565
Subsystem: Oxidative phosphorylation

1. RE1944, EC 2.3.1.65
   ATP + Lipoate <-> lipoyl-AMP(1-) + Diphosphate  (cytosol)
   Genes: KAU_RS0100590
Subsystem: Lipoate metabolism

1. Sedoheptulose 1,7-bisphosphate 1-phosphohydrolase
   Water + Sedoheptulose 1,7-bisphosphate -> hydrogenphosphate + Sedoheptulose 7-phosphate  (cytosol)
   Genes: KAU_RS0106655
Subsystem: Carbon fixation in photosynthetic organisms

1. Se-Adenosylselenohomocysteine Hydrolase, EC 3.3.1.1
   Water + Se-Adenosylselenohomocysteine -> Adenosine + Selenohomocysteine  (cytosol)
   Genes: I6L88_RS00675 [WP_002263473.1] or WP_019319906.1
Subsystem: Selenoamino acid metabolism

1. Superoxide Dismutase, EC 1.15.1.1
   2 proton + 2 superoxide -> Hydrogen peroxide + O2  (cytosol)
   Genes: KAU_RS0102840
2. hydrogen peroxide reductase (thioredoxin), EC 1.11.1.7
   Hydrogen peroxide + Reduced thioredoxin -> 2 Water + Oxidized thioredoxin  (cytosol)
   Genes: WP_019320039.1 or KAU_RS0108305
Subsystem: ROS detoxification

1. Hypotaurine:NAD+ Oxidoreductase
   Water + Hypotaurine + Nicotinamide adenine dinucleotide <-> proton + Nicotinamide adenine dinucleotide - reduced + Taurine  (cytosol)
   Genes: WP_019313942.1
2. L-arginine:taurine amidinotransferase
   L-arginine + Taurine <-> Ornithine + Taurocyamine  (cytosol)
   Genes: KAU_RS0102210
Subsystem: Taurine and hypotaurine metabolism

1. triphosphoribosyl-dephospho-CoA synthase
   ATP + Dephospho-CoA + proton <-> Adenine + 2-(5-triphosphoribosyl)-3-dephospho-CoA  (cytosol)
   Genes: upp [WP_002262598.1] or KAU_RS0103875 or KAU_RS0107505
Subsystem: Others

1. ATP:Pantothenate 4-Phosphotransferase, EC 2.7.1.33
   N-[(R)-pantothenoyl]-L-cysteinate + ATP <-> N-((R)-4-Phosphopantothenoyl)-L-cysteine + ADP + proton  (cytosol)
   Genes: KAU_RS0105125
Subsystem: CoA catabolism

1. Alcohol Dehydrogenase Bile Acid Biosynthesis
   Nicotinamide adenine dinucleotide + 5beta-cholestane-3alpha,7alpha,26-triol <-> proton + Nicotinamide adenine dinucleotide - reduced + 3alpha,7alpha-dihydroxy-5beta-cholestan-26-al  (cytosol)
   Genes: KAU_RS0108300 or KAU_RS0100660
Subsystem: Bile acid synthesis